AGORA2 Enterococcus faecium E2369: CoA synthesis
Organism: Enterococcus faecium E2369
11 reactions and 12 genes.

- apoprotein + Coenzyme A -> acyl carrier protein + proton + adenosine 3,5-bismonophosphate(4-) in the cytosol. acyl-carrier protein synthase (EC 2.7.8.7), encoded by OM5_RS11525.
- 3-methyl-2-oxobutanoate + Water + 5,10-Methylenetetrahydrofolate -> 2-Dehydropantoate + 5,6,7,8-Tetrahydrofolate in the cytosol. 3-methyl-2-oxobutanoate hydroxymethyltransferase (EC 2.1.2.11), encoded by 1138932.3.2907.peg.
- 2-Dehydropantoate + proton + Nicotinamide adenine dinucleotide phosphate - reduced -> Nicotinamide adenine dinucleotide phosphate + (R)-Pantoate in the cytosol. 2-dehydropantoate 2-reductase (EC 1.1.1.169), encoded by 1138932.3.1248.peg or 1138932.3.1844.peg.
- beta-alanine + ATP + (R)-Pantoate -> AMP + proton + (R)-Pantothenate + Diphosphate in the cytosol. pantothenate synthase (EC 6.3.2.1), encoded by 1138932.3.2908.peg.
- ATP + (R)-Pantothenate -> D-4-Phosphopantothenate + ADP + proton in the cytosol. Pantothenate Kinase (EC 2.7.1.33), encoded by 1138932.3.2381_7.peg.
- D-4-Phosphopantothenate + ATP + L-cysteine -> N-((R)-4-Phosphopantothenoyl)-L-cysteine + AMP + proton + Diphosphate in the cytosol. Phosphopantothenate-Cysteine Ligase (EC 6.3.2.-, 6.3.2.5), encoded by OM5_RS14925 or OM5_RS14930.
- N-((R)-4-Phosphopantothenoyl)-L-cysteine + proton -> Carbon dioxide + Pantetheine 4-phosphate in the cytosol. Phosphopantothenoylcysteine Decarboxylase (EC 4.1.1.36), encoded by 1138932.3.1885.peg.
- ATP + proton + Pantetheine 4-phosphate -> Dephospho-CoA + Diphosphate in the cytosol. Phosphopantetheine Adenylyltransferase (Ec 2.7.7.3), encoded by 1138932.3.793_15.peg.
- ATP + Dephospho-CoA -> ADP + Coenzyme A + proton in the cytosol. Dephospho Coenzyme A Kinase (EC 2.7.1.24), encoded by 1138932.3.19_12.peg.
- ATP + pantetheine <-> ADP + proton + Pantetheine 4-phosphate in the cytosol. ATP:Pantothenate 4-Phosphotransferase (EC 2.7.1.33), encoded by 1138932.3.2381_7.peg.
- D-4-Phosphopantothenate + CTP + L-cysteine -> N-((R)-4-Phosphopantothenoyl)-L-cysteine + CMP + proton + Diphosphate in the cytosol. (R)-4-Phosphopantothenate:L-Cysteine Ligase Ec:6.3.2.5, encoded by 1138932.3.1886.peg.